ArabidopsisCoreModel (emilpaulitz/PCM): Purine metabolism,Nucleotide metabolism,MetaCyc:guanosine ribonucleotides de novo biosynthesis
Organism: an organism or community that the file does not name
3 reactions and 5 genes.

1. xanthosine-5'-phosphate:L-glutamine amido-ligase (AMP-forming), EC 6.3.5.2
   H2O + ATP + L-Glutamine + Xanthosine 5'-phosphate → 2 H+ + Adenosine 5-phosphate + L-Glutamate + Diphosphate, Pyrophosphate + GMP  (chloroplast)
   Note: Evidence and GPR from Uniprot or BRENDA

2. ATP:GMP phosphotransferase, EC 2.7.4.8
   ATP + GMP ⇌ 2 H+ + ADP + Guanosine diphosphate  (chloroplast)
   Genes: At3g06200
   Note: Imported from aragem model, gpr from Uniprot

3. ATP:GDP phosphotransferase, EC 2.7.4.6
   ATP + Guanosine diphosphate → ADP + Guanosine triphosphate  (chloroplast)
   Genes: At4g11010 or At4g23895 or At4g23900 or At5g63310